A KEGG organism pathway
Organism: Nocardia farcinica NCTC11134 (Prokaryotes > Bacteria > Actinomycetota > Nocardia)
The steps and any description are KEGG's general ones. This genome's genes are matched to them by orthology.
Only part of this genome's gene assignments is listed here.

[Reaction sequence 1 (genes listed for only part of it)]
1. Catechol => 2-Hydroxymuconate semialdehyde. Reaction R00816.
2. 2-Hydroxymuconate semialdehyde => 2-Hydroxymuconate. 2-Hydroxymuconate semialdehyde + NAD+ + H2O <=> 2-Hydroxymuconate + NADH + H+ (R02762, EC 1.2.1.85). Catalysed by aminomuconate-semialdehyde/2-hydroxymuconate-6-semialdehyde dehydrogenase: xylG (ERS450000_01013).
3. 2-Hydroxymuconate <=> gamma-Oxalocrotonate (R03966, EC 5.3.2.6). Catalysed by 4-oxalocrotonate tautomerase: ERS450000_00318, xylH (ERS450000_01020).
4. gamma-Oxalocrotonate => 2-Hydroxy-2,4-pentadienoate. gamma-Oxalocrotonate <=> 2-Hydroxy-2,4-pentadienoate + CO2 (R02602, EC 4.1.1.77). Catalysed by 2-oxo-3-hexenedioate decarboxylase: xylJ_1 (ERS450000_00296), xylJ_2 (ERS450000_01021).
5. 2-Hydroxy-2,4-pentadienoate => 4-Hydroxy-2-oxopentanoate. 2-Hydroxy-2,4-pentadienoate + H2O <=> 4-Hydroxy-2-oxopentanoate (R02601, EC 4.2.1.80). Catalysed by 2-keto-4-pentenoate hydratase: mhpD_1 (ERS450000_00751), mhpD_2 (ERS450000_01022), mhpD_4 (ERS450000_03772).
6. 4-Hydroxy-2-oxopentanoate => Pyruvate + Acetaldehyde. Acetaldehyde + Pyruvate <=> 4-Hydroxy-2-oxopentanoate (R00750, EC 4.1.3.39). Catalysed by 4-hydroxy 2-oxovalerate aldolase: dmpG_1 (ERS450000_00749), dmpG_2 (ERS450000_01014), mhpE (ERS450000_03770).
7. Acetaldehyde => Acetyl-CoA. Acetaldehyde + CoA + NAD+ <=> Acetyl-CoA + NADH + H+ (R00228, EC 1.2.1.10). Catalysed by acetaldehyde dehydrogenase: mhpF (ERS450000_00750), bphJ_1 (ERS450000_01015), bphJ_2 (ERS450000_03771).
8. New starting compound: 4-Methylcatechol => 2-Hydroxy-5-methyl-cis,cis-muconic semialdehyde. Reaction R05295.
9. 2-Hydroxy-5-methyl-cis,cis-muconic semialdehyde => 2-Hydroxy-5-methyl-cis,cis-muconate. 2-Hydroxy-5-methyl-cis,cis-muconic semialdehyde + NAD+ + H2O <=> 2-Hydroxy-5-methyl-cis,cis-muconate + NADH + H+ (R05353, EC 1.2.1.85). Catalysed by aminomuconate-semialdehyde/2-hydroxymuconate-6-semialdehyde dehydrogenase: xylG.
10. 2-Hydroxy-5-methyl-cis,cis-muconate <=> 2-Oxo-5-methyl-cis-muconate (R05389, EC 5.3.2.6). Catalysed by 4-oxalocrotonate tautomerase: ERS450000_00318, xylH.
11. 2-Oxo-5-methyl-cis-muconate => 2-Hydroxy-cis-hex-2,4-dienoate. 2-Oxo-5-methyl-cis-muconate <=> 2-Hydroxy-cis-hex-2,4-dienoate + CO2 (R05374, EC 4.1.1.77). Catalysed by 2-oxo-3-hexenedioate decarboxylase: xylJ_1, xylJ_2.
12. 2-Hydroxy-cis-hex-2,4-dienoate => 4-Hydroxy-2-oxohexanoic acid. Reaction R05864.
13. 4-Hydroxy-2-oxohexanoic acid => Pyruvate + Propanal. Reaction R05298.
14. Propanal => Propanoyl-CoA. Reaction R09097.

[Reaction sequence 2 (genes listed for only part of it)]
1. trans-Cinnamate => cis-3-(3-Carboxyethenyl)-3,5-cyclohexadiene-1,2-diol. trans-Cinnamate + Oxygen + NADH + H+ <=> cis-3-(3-Carboxyethenyl)-3,5-cyclohexadiene-1,2-diol + NAD+ (R06783, EC 1.14.12.19). Catalysed by 3-phenylpropionate/trans-cinnamate dioxygenase ferredoxin reductase component: thcD_1 (ERS450000_00301), thcD_2 (ERS450000_00667), thcD_3 (ERS450000_02785), thcD_4 (ERS450000_02895); 3-phenylpropionate/trans-cinnamate dioxygenase subunit alpha: hcaE_2 (ERS450000_00303); 3-phenylpropionate/trans-cinnamate dioxygenase ferredoxin component: bphA3 (ERS450000_00302).
2. cis-3-(3-Carboxyethenyl)-3,5-cyclohexadiene-1,2-diol => trans-2,3-Dihydroxycinnamate. Reaction R06785.
3. From the substrate of step 1: trans-Cinnamate => trans-3-Hydroxycinnamate. Reaction R06781.
4. trans-3-Hydroxycinnamate => trans-2,3-Dihydroxycinnamate. trans-3-Hydroxycinnamate + Oxygen + NADH + H+ <=> trans-2,3-Dihydroxycinnamate + H2O + NAD+ (R06787, EC 1.14.13.127). Catalysed by 3-(3-hydroxy-phenyl)propionate hydroxylase: mhpA_1 (ERS450000_00746), mhpA_2 (ERS450000_01152).
5. trans-2,3-Dihydroxycinnamate => 2-Hydroxy-6-ketononatrienedioate. Reaction R06788.
6. 2-Hydroxy-6-ketononatrienedioate => 2-Hydroxy-2,4-pentadienoate. 2-Hydroxy-6-ketononatrienedioate + H2O <=> 2-Hydroxy-2,4-pentadienoate + Fumarate (R06789, EC 3.7.1.14). Catalysed by 2-hydroxy-6-oxonona-2,4-dienedioate hydrolase: bphD_1 (ERS450000_00299), bphD_2 (ERS450000_00748).
7. 2-Hydroxy-2,4-pentadienoate => 4-Hydroxy-2-oxopentanoate. Reaction R02601 (mhpD_1, mhpD_2, mhpD_4), as in step 5 of reaction sequence 1.
8. 4-Hydroxy-2-oxopentanoate => Acetaldehyde. Reaction R00750 (dmpG_1, dmpG_2, mhpE), as in step 6 of reaction sequence 1.
9. Acetaldehyde => Acetyl-CoA. Reaction R00228 (mhpF, bphJ_1, bphJ_2), as in step 7 of reaction sequence 1.

[Reaction sequence 3 (genes listed for only part of it)]
1. 3,4-Dihydroxyphenylacetate => 2-Hydroxy-5-carboxymethylmuconate semialdehyde. Reaction R03303.
2. 2-Hydroxy-5-carboxymethylmuconate semialdehyde => 5-Carboxymethyl-2-hydroxymuconate. 2-Hydroxy-5-carboxymethylmuconate semialdehyde + NAD+ + H2O <=> 5-Carboxymethyl-2-hydroxymuconate + NADH + H+ (R04418, EC 1.2.1.60). Catalysed by 5-carboxymethyl-2-hydroxymuconic-semialdehyde dehydrogenase: puuC_1 (ERS450000_01318).
3. 5-Carboxymethyl-2-hydroxymuconate => 5-Carboxy-2-oxohept-3-enedioate. Reaction R04379.
4. 5-Carboxy-2-oxohept-3-enedioate => 2-Hydroxyhepta-2,4-dienedioate. 5-Carboxy-2-oxohept-3-enedioate <=> 2-Hydroxyhepta-2,4-dienedioate + CO2 (R04380, EC 4.1.1.68). Catalysed by 5-oxopent-3-ene-1,2,5-tricarboxylate decarboxylase / 2-hydroxyhepta-2,4-diene-1,7-dioate isomerase: hpcE (ERS450000_01316).
5. 2-Hydroxyhepta-2,4-dienedioate => 2-Oxohept-3-enedioate. 2-Oxohept-3-enedioate <=> 2-Hydroxyhepta-2,4-dienedioate (R04134, EC 5.3.3.-). Catalysed by 5-oxopent-3-ene-1,2,5-tricarboxylate decarboxylase / 2-hydroxyhepta-2,4-diene-1,7-dioate isomerase: hpcE.

[Reaction sequence 4 (genes listed for only part of it)]
1. Toluene => Benzyl alcohol. Benzyl alcohol + 2 Oxidized ferredoxin + H2O <=> Toluene + Oxygen + 2 Reduced ferredoxin + 2 H+ (R02550, EC 1.14.13.-). Catalysed by toluene monooxygenase system protein A: tmoA (ERS450000_00312); toluene monooxygenase system protein B: tmoB (ERS450000_00313); toluene monooxygenase system ferredoxin subunit: tmoC (ERS450000_00317); toluene monooxygenase system protein D: tmoD (ERS450000_00314); toluene monooxygenase system protein E: tmoE (ERS450000_00315); toluene monooxygenase electron transfer component: tmoF (ERS450000_00316).
2. Benzyl alcohol => Benzaldehyde. Benzyl alcohol + NAD+ <=> Benzaldehyde + NADH + H+ (R01763, EC 1.1.1.90). Catalysed by aryl-alcohol dehydrogenase: xylB (ERS450000_01496).
3. Benzaldehyde => Benzoate. Reaction R01419.

[Reaction sequence 5 (genes listed for only part of it)]
1. Catechol => cis,cis-Muconate. Catechol + Oxygen <=> cis,cis-Muconate (R00817, EC 1.13.11.1). Catalysed by catechol 1,2-dioxygenase: clcA (ERS450000_00527).
2. cis,cis-Muconate => (S)-5-Oxo-2,5-dihydrofuran-2-acetate. Reaction R06989.
3. (S)-5-Oxo-2,5-dihydrofuran-2-acetate <=> 2-Oxo-2,3-dihydrofuran-5-acetate (R06990, EC 5.3.3.4). Catalysed by muconolactone D-isomerase: catC (ERS450000_00526).
4. 2-Oxo-2,3-dihydrofuran-5-acetate => 3-Oxoadipate. Reaction R02991.

[Further reactions]
  4-Methylbenzyl alcohol => p-Tolualdehyde. 4-Methylbenzyl alcohol + NAD+ <=> p-Tolualdehyde + NADH + H+ (R05282, EC 1.1.1.90). Catalysed by aryl-alcohol dehydrogenase: xylB.
  2-Methylbenzyl alcohol => 2-Methylbenzaldehyde. 2-Methylbenzyl alcohol + NAD+ <=> 2-Methylbenzaldehyde + NADH + H+ (R05348, EC 1.1.1.90). Catalysed by aryl-alcohol dehydrogenase: xylB.
  3-Methylbenzyl alcohol => 3-Methylbenzaldehyde. 3-Methylbenzyl alcohol + NAD+ <=> 3-Methylbenzaldehyde + NADH + H+ (R05347, EC 1.1.1.90). Catalysed by aryl-alcohol dehydrogenase: xylB.
  Succinate + 2-Hydroxy-2,4-pentadienoate => 2-Hydroxy-6-oxonona-2,4-diene-1,9-dioate. 2-Hydroxy-2,4-pentadienoate + Succinate <=> 2-Hydroxy-6-oxonona-2,4-diene-1,9-dioate + H2O (R02603, EC 3.7.1.14). Catalysed by 2-hydroxy-6-oxonona-2,4-dienedioate hydrolase: bphD_1, bphD_2.
  4-Methylcatechol => 3-Methyl-cis,cis-hexadienedioate. 4-Methylcatechol + Oxygen <=> 3-Methyl-cis,cis-hexadienedioate (R05299, EC 1.13.11.1). Catalysed by catechol 1,2-dioxygenase: clcA.
  2-Carboxy-2,5-dihydro-5-oxofuran-2-acetate => 2-Oxo-2,3-dihydrofuran-5-acetate. 2-Carboxy-2,5-dihydro-5-oxofuran-2-acetate <=> 2-Oxo-2,3-dihydrofuran-5-acetate + CO2 (R03470, EC 4.1.1.44). Catalysed by 4-carboxymuconolactone decarboxylase: ERS450000_01515, ERS450000_05268.
  Toluene => 3-Cresol. Toluene + Oxygen + NADPH + H+ <=> 3-Cresol + NADP+ + H2O (R03562, EC 1.14.13.-). Catalysed by toluene monooxygenase system protein A: tmoA; toluene monooxygenase system protein B: tmoB; toluene monooxygenase system ferredoxin subunit: tmoC; toluene monooxygenase system protein D: tmoD; toluene monooxygenase system protein E: tmoE; toluene monooxygenase electron transfer component: tmoF.
  Toluene => 4-Cresol. Toluene + NADH + H+ + Oxygen <=> 4-Cresol + NAD+ + H2O (R05666, EC 1.14.13.236). Catalysed by toluene monooxygenase system protein A: tmoA; toluene monooxygenase system protein B: tmoB; toluene monooxygenase system ferredoxin subunit: tmoC; toluene monooxygenase system protein D: tmoD; toluene monooxygenase system protein E: tmoE; toluene monooxygenase electron transfer component: tmoF.
  Phenol => 4-Hydroxybenzoate. 4-Hydroxybenzoate <=> Phenol + CO2 (R01238, EC 4.1.1.61). Catalysed by flavin prenyltransferase: pad1 (ERS450000_00285).
  epsilon-Caprolactone => 6-Hydroxyhexanoic acid. epsilon-Caprolactone + H2O <=> 6-Hydroxyhexanoic acid (R03751, EC 3.1.1.83). Catalysed by epsilon-lactone hydrolase: mlhB_1 (ERS450000_00738).
  4-Hydroxyphenylacetate => 3,4-Dihydroxyphenylacetate. 4-Hydroxyphenylacetate + Oxygen + NADH + H+ <=> 3,4-Dihydroxyphenylacetate + NAD+ + H2O (R02698, EC 1.14.14.9). Catalysed by 4-hydroxyphenylacetate 3-monooxygenase: hpaB_1 (ERS450000_01009), hpaB_2 (ERS450000_02023), hpaB_3 (ERS450000_05550); flavin reductase (NADH): hpaC (ERS450000_01248).
  3,4-Dihydroxy-9,10-secoandrosta-1,3,5(10)-triene-9,17-dione => 3-Hydroxy-5,9,17-trioxo-4,5:9,10-disecoandrosta-1(10),2-dien-4-oate. 3,4-Dihydroxy-9,10-secoandrosta-1,3,5(10)-triene-9,17-dione + Oxygen <=> 3-Hydroxy-5,9,17-trioxo-4,5:9,10-disecoandrosta-1(10),2-dien-4-oate (R04597, EC 1.13.11.25). Catalysed by 3,4-dihydroxy-9,10-secoandrosta-1,3,5(10)-triene-9,17-dione 4,5-dioxygenase: hsaC_1 (ERS450000_03764), hsaC_2 (ERS450000_05815).
  3-Hydroxy-5,9,17-trioxo-4,5:9,10-disecoandrosta-1(10),2-dien-4-oate => 3-[(3aS,4S,7aS)-7a-Methyl-1,5-dioxo-octahydro-1H-inden-4-yl]propanoate. 3-Hydroxy-5,9,17-trioxo-4,5:9,10-disecoandrosta-1(10),2-dien-4-oate + H2O <=> 3-[(3aS,4S,7aS)-7a-Methyl-1,5-dioxo-octahydro-1H-inden-4-yl]propanoate + (2Z,4Z)-2-Hydroxyhexa-2,4-dienoate (R09883, EC 3.7.1.17). Catalysed by 4,5:9,10-diseco-3-hydroxy-5,9,17-trioxoandrosta-1(10),2-diene-4-oate hydrolase: hsaD_1 (ERS450000_03763).
  2-Chloromaleylacetate => 2-Maleylacetate. 2-Chloromaleylacetate + NADH <=> 2-Maleylacetate + NAD+ + Cl- (R05355, EC 1.3.1.32). Catalysed by maleylacetate reductase: tfdF (ERS450000_05551).
  (4R,7R)-4-Isopropenyl-7-methyl-2-oxo-oxepanone => (3R)-6-Hydroxy-3-isopropenyl-heptanoate. (4R,7R)-4-Isopropenyl-7-methyl-2-oxo-oxepanone + H2O <=> (3R)-6-Hydroxy-3-isopropenyl-heptanoate (R06390, EC 3.1.1.83). Catalysed by epsilon-lactone hydrolase: mlhB_1.
  3-(3-Hydroxyphenyl)propanoic acid => 3-(2,3-Dihydroxyphenyl)propanoate. 3-(3-Hydroxyphenyl)propanoic acid + Oxygen + NADH + H+ <=> 3-(2,3-Dihydroxyphenyl)propanoate + H2O + NAD+ (R06786, EC 1.14.13.127). Catalysed by 3-(3-hydroxy-phenyl)propionate hydroxylase: mhpA_1, mhpA_2.
  Phenylpropanoate => cis-3-(Carboxy-ethyl)-3,5-cyclo-hexadiene-1,2-diol. Phenylpropanoate + Oxygen + NADH + H+ <=> cis-3-(Carboxy-ethyl)-3,5-cyclo-hexadiene-1,2-diol + NAD+ (R06782, EC 1.14.12.19). Catalysed by 3-phenylpropionate/trans-cinnamate dioxygenase ferredoxin reductase component: thcD_1, thcD_2, thcD_3, thcD_4; 3-phenylpropionate/trans-cinnamate dioxygenase subunit alpha: hcaE_2; 3-phenylpropionate/trans-cinnamate dioxygenase ferredoxin component: bphA3.
  1-Hydroxymethylnaphthalene => 1-Naphthaldehyde. 1-Hydroxymethylnaphthalene + NAD+ <=> 1-Naphthaldehyde + NADH + H+ (R06917, EC 1.1.1.1). Catalysed by S-(hydroxymethyl)glutathione dehydrogenase / alcohol dehydrogenase: ERS450000_00649, frmA (ERS450000_02557); alcohol dehydrogenase, propanol-preferring: adhT_1 (ERS450000_00541), adh_2 (ERS450000_01215), adh_3 (ERS450000_01832), adhT_3 (ERS450000_05423).
  (2-Naphthyl)methanol => 2-Naphthaldehyde. (2-Naphthyl)methanol + NAD+ <=> 2-Naphthaldehyde + NADH + H+ (R06927, EC 1.1.1.1). Catalysed by S-(hydroxymethyl)glutathione dehydrogenase / alcohol dehydrogenase: ERS450000_00649, frmA; alcohol dehydrogenase, propanol-preferring: adhT_1, adh_2, adh_3, adhT_3.
  2-Bromomaleylacetate => 2-Maleylacetate. 2-Bromomaleylacetate + NADH + H+ <=> 2-Maleylacetate + NAD+ + Bromide (R07781, EC 1.3.1.32). Catalysed by maleylacetate reductase: tfdF.

The pathway described above: Degradation of aromatic compounds - Nocardia farcinica NCTC11134
KEGG pathway nfr01220
Class: Pathway map
